Streptomycin biosynthesis - Achromobacter sp. JD417
KEGG pathway achj00521
Organism: Achromobacter sp. JD417 (Prokaryotes > Bacteria > Betaproteobacteria > Achromobacter)
Projected from a reference pathway through KEGG orthologs, so not all of it need apply to this organism.
Only part of this genome's gene assignments is listed here.
Class: Metabolism > Biosynthesis of other secondary metabolites

## dTDP-L-Rha biosynthesis, Glc-1P => dTDP-L-Rha (module M00793, complete in this genome)
1. D-Glucose 1-phosphate => dTDP-glucose. Reaction R02328.
2. dTDP-glucose => dTDP-4-oxo-6-deoxy-D-glucose. dTDP-glucose <=> dTDP-4-oxo-6-deoxy-D-glucose + H2O (R06513, EC 4.2.1.46). Catalysed by dTDP-glucose 4,6-dehydratase: rfbB (LN047_27765).
3. dTDP-4-oxo-6-deoxy-D-glucose <=> dTDP-4-dehydro-beta-L-rhamnose (R06514, EC 5.1.3.13). Catalysed by dTDP-4-dehydrorhamnose 3,5-epimerase: rfbC (LN047_27755).
4. dTDP-4-dehydro-beta-L-rhamnose => dTDP-L-rhamnose. Reaction R02777.

## Further reactions
* D-Glucose 1-phosphate <=> D-Glucose 6-phosphate (R08639, EC 5.4.2.2). Catalysed by phosphomannomutase / phosphoglucomutase: LN047_24445.

## Modules complete in this genome
* dTDP-L-Rha biosynthesis, Glc-1P => dTDP-L-Rha (M00793)
